A KEGG organism pathway
Organism: Peribacillus sp. RS7 (Prokaryotes > Bacteria > Bacilli > Peribacillus)
Genes are placed on KEGG's reference pathway by orthology. The organism may not use every step.
Only part of this genome's gene assignments is listed here.

## Reactions
L-Selenocystathionine => Selenohomocysteine. L-Selenocystathionine + H2O <=> Selenohomocysteine + Ammonia + Pyruvate (R04941, EC 4.4.1.13). Catalysed by cysteine-S-conjugate beta-lyase: metC (ACDZ29_16155).

Name of this pathway: Selenocompound metabolism - Peribacillus sp. RS7
KEGG pathway perr00450
Class: Metabolism > Metabolism of other amino acids
